Amino sugar and nucleotide sugar metabolism in Saccharomyces cerevisiae S288C
Subsystem of Model Exported from COBRA Toolbox (hongzhonglu/yeast_GEM_multi_omics_analysis), a genome-scale metabolic model of Saccharomyces cerevisiae S288C. It holds 7 reactions and 7 genes.

- N-acetyl-D-glucosamine 6-phosphate <-> N-acetyl-alpha-D-glucosamine 1-phosphate in the cytoplasm. phosphoacetylglucosamine mutase, encoded by PCM1 [YEL058W].
- H+ + N-acetyl-alpha-D-glucosamine 1-phosphate + UTP <-> diphosphate + UDP-N-acetyl-alpha-D-glucosamine in the cytoplasm. UDP-N-acetylglucosamine diphosphorylase, encoded by QRI1 [YDL103C].
- alpha-D-glucosamine 1-phosphate <-> alpha-D-glucosamine 6-phosphate in the cytoplasm. phosphoglucosamine mutase, encoded by PCM1 [YEL058W].
- alpha-D-glucosamine 6-phosphate + H2O -> ammonium + D-fructose 6-phosphate in the cytoplasm. glucosamine-6-phosphate deaminase, no gene assigned.
- NADH + 2 Ferricytochrome b5 <-> H+ + NAD + 2 Ferrocytochrome b5 in the cytoplasm. NADH:ferricytochrome-b5 oxidoreductase, encoded by CBR1 [YIL043C] or PGA3 [YML125C]. added after new annotation (PR #142)
- NADH + 2 Ferricytochrome b5 <-> H+ + NAD + 2 Ferrocytochrome b5 in the cytoplasm. NADH-cytochrome b5 reductase 1 (EC 1.6.2.2) (Microsomal cytochrome b reductase) (P35), encoded by CBR1 [YIL043C] or MCR1 [YKL150W] or PGA3 [YML125C]. added after new annotation (PR #142)
- chitin + H2O <-> N-Acetyl-D-glucosamine in the cytoplasm. [1,4-(N-Acetyl-beta-D-glucosaminyl)]n glycanohydrolase, encoded by CTS2 [YDR371W] or CTS1 [YLR286C]. added after new annotation (PR #142)

Genes: PCM1, QRI1, CBR1, PGA3, MCR1, CTS2, CTS1